Acinetobacter_pittii_TG6411_SEED_model (opencobra/COBRA.papers): Purine metabolism
Organism: Acinetobacter pittii TG6411
70 reactions and 92 genes.
The model file names no subsystems; reactions are grouped by the subsystem or pathway that their identifiers have in BiGG, VMH, KEGG or MetaCyc, so a group may be only a fragment of its pathway.

1. ATP phosphohydrolase (protein-secreting), EC 3.6.1.15, 3.6.1.3, 3.6.1.5
   H2O + ATP -> ADP + Phosphate + H+  (cytosol_0)
   Genes: WP_017398738.1 or WP_017400020.1

2. guanosine 3 5 bisdiphosphate 3 diphosphohydrolase, EC 3.1.7.2
   H2O + Guanosine 3',5'-bis(diphosphate) -> PPi + GDP  (cytosol_0)
   Genes: B801_RS0118670

3. ATP:AMP phosphotransferase, EC 2.7.4.3
   ATP + AMP + H+ <-> 2 ADP  (cytosol_0)
   Genes: B801_RS0102150 or WP_002117671.1

4. 1-(5-Phospho-D-ribosyl)-5-amino-4-imidazolecarboxylate carboxy-lyase, EC 4.1.1.21
   H+ + 5'-Phosphoribosyl-4-carboxy-5-aminoimidazole -> CO2 + AIR  (cytosol_0)
   Genes: (B801_RS0110910 and B801_RS0110915) or B801_RS0110910 or B801_RS0110915

5. 2 Formamido N1 5 phosphoribosylacetamidine cyclo ligase ADP forming, EC 6.3.3.1
   ATP + 5'-Phosphoribosylformylglycinamidine <-> ADP + Phosphate + H+ + AIR  (cytosol_0)
   Genes: (B801_RS0107140 or WP_017385817.1) or (B801_RS0107140 or WP_017385817.1)

6. 2'-Deoxyguanosine 5'-monophosphate phosphohydrolase, EC 3.1.3.5
   H2O + dGMP -> Phosphate + Deoxyguanosine  (cytosol_0)
   Genes: B801_RS0104340

7. dGTP triphosphohydrolase, EC 3.1.5.1
   H2O + dGTP <-> Deoxyguanosine + Triphosphate  (cytosol_0)
   Genes: WP_017399244.1

8. Deoxyguanosine:orthophosphate ribosyltransferase, EC 2.4.2.1, 2.4.2.4
   Phosphate + Deoxyguanosine <-> Guanine + deoxyribose-1-phosphate  (cytosol_0)
   Genes: B801_RS0105240

9. guanosine phosphate alpha D ribosyltransferase, EC 2.4.2.1, 2.4.2.15
   Phosphate + Guanosine <-> Guanine + Ribose 1-phosphate  (cytosol_0)
   Genes: B801_RS0105240 or WP_017400303.1

10. GMP diphosphate 5 phospho alpha D ribosyltransferase, EC 2.4.2.22, 2.4.2.7, 2.4.2.8
   PRPP + Guanine -> PPi + H+ + GMP  (cytosol_0)
   Genes: B801_RS0110970

11. Guanosine 5'-monophosphate phosphohydrolase, EC 3.1.3.5
   H2O + GMP -> Phosphate + Guanosine  (cytosol_0)
   Genes: B801_RS0104340

12. Guanosine 3',5'-cyclic phosphate 5'-nucleotidohydrolase, EC 3.1.4.17, 3.1.4.35
   H2O + cGMP <-> H+ + GMP  (cytosol_0)
   Genes: WP_017399634.1 or B801_RS0115355

13. ATP GMP phosphotransferase, EC 2.7.4.8
   ATP + H+ + GMP <-> ADP + GDP  (cytosol_0)
   Genes: (B801_RS0118655 or WP_002116973.1) or (B801_RS0118655 or WP_002116973.1)

14. Guanine aminohydrolase, EC 3.5.4.3
   H2O + H+ + Guanine -> NH3 + XAN  (cytosol_0)
   Genes: (B801_RS0110960 or WP_017399669.1) or (WP_017400067.1 or B801_RS0108650 or WP_017399396.1 or B801_RS0114390)

15. hypoxanthine NAD plus oxidoreductase, EC 1.17.1.4
   H2O + NAD + HYXN <-> NADH + H+ + XAN  (cytosol_0)
   Genes: B801_RS0101850 or B801_RS0101855 or B801_RS0101855

16. xanthine:NAD+ oxidoreductase, EC 1.1.1.204, 1.17.1.4
   H2O + NAD + XAN -> NADH + H+ + Urate  (cytosol_0)
   Genes: B801_RS0101850 and B801_RS0101855 and B801_RS0101855

17. Urate:oxygen oxidoreductase, EC 1.7.3.3
   H2O + O2 + Urate <-> H2O2 + 5-Hydroxyisourate  (cytosol_0)
   Genes: B801_RS0111230

18. 5-Hydroxyisourate amidohydrolase, EC 3.5.2.17
   H2O + 5-Hydroxyisourate -> H+ + 5-Hydroxy-2-oxo-4-ureido-2,5-dihydro-1H-imidazole-5-carboxylate  (cytosol_0)
   Genes: WP_017398635.1 or B801_RS0108170 or B801_RS0101940

19. rxn04457
   5-Hydroxy-2-oxo-4-ureido-2,5-dihydro-1H-imidazole-5-carboxylate -> CO2 + (R)-Allantoin  (cytosol_0)
   Genes: unknown gene

20. (S)(+)-Allantoin racemase, EC 5.1.99.3
   Allantoin <-> (R)-Allantoin  (cytosol_0)
   Genes: B801_RS0106010

21. 2 oxo 4 hydroxy 4 carboxy 5 ureidoimidazoline decarboxylase, EC 4.1.1.-
   5-Hydroxy-2-oxo-4-ureido-2,5-dihydro-1H-imidazole-5-carboxylate -> CO2 + Allantoin  (cytosol_0)
   Genes: WP_017398560.1

22. XMP:pyrophosphate phosphoribosyltransferase, EC 2.4.2.22, 2.4.2.8
   PRPP + XAN -> PPi + H+ + XMP  (cytosol_0)
   Genes: B801_RS0110970 or (B801_RS0117925 or WP_017400424.1)

23. Xanthosine-5'-phosphate:L-glutamine amido-ligase (AMP-forming), EC 6.3.5.2
   H2O + ATP + L-Glutamine + XMP -> PPi + AMP + L-Glutamate + 3 H+ + GMP  (cytosol_0)
   Genes: B801_RS0118190 or B801_RS0111500

24. Xanthosine 5'-phosphate phosphohydrolase, EC 3.1.3.5
   H2O + XMP -> Phosphate + Xanthosine  (cytosol_0)
   Genes: B801_RS0104340

25. Xanthosine:orthophosphate ribosyltransferase, EC 2.4.2.-, 2.4.2.1
   Phosphate + Xanthosine <-> XAN + Ribose 1-phosphate  (cytosol_0)
   Genes: B801_RS0105240 or B801_RS0114825

26. inosine phosphate alpha D ribosyltransferase, EC 2.4.2.1, 2.4.2.15
   Phosphate + Inosine <-> HYXN + Ribose 1-phosphate  (cytosol_0)
   Genes: B801_RS0105240 or WP_017400303.1

27. IMP diphosphate phospho D ribosyltransferase, EC 2.4.2.8
   PRPP + HYXN -> PPi + H+ + IMP  (cytosol_0)
   Genes: B801_RS0110970

28. IMP:L-aspartate ligase (GDP-forming), EC 6.3.4.4
   GTP + L-Aspartate + IMP -> Phosphate + GDP + 2 H+ + Adenylosuccinate  (cytosol_0)
   Genes: B801_RS0108240

29. N6 1 2 dicarboxyethylAMP AMP lyase fumarate forming, EC 4.3.2.2
   Adenylosuccinate <-> AMP + Fumarate  (cytosol_0)
   Genes: (B801_RS0107780 or WP_002118712.1) or (WP_002118712.1 or B801_RS0107780)

30. 1 5 Phosphoribosyl 5 amino 4 N succinocarboxamide imidazole AMP lyase, EC 4.3.2.2
   SAICAR <-> H+ + Fumarate + AICAR  (cytosol_0)
   Genes: (WP_002118712.1 or B801_RS0107780) or (WP_002118712.1 or B801_RS0107780)

31. 10 Formyltetrahydrofolate 5 phosphoribosyl 5 amino 4 imidazolecarboxamide formyltransferase, EC 2.1.2.3
   10-Formyltetrahydrofolate + AICAR <-> Tetrahydrofolate + FAICAR  (cytosol_0)
   Genes: B801_RS0100970 and B801_RS0100970

32. 10 Formyltetrahydrofolate 5 phosphoribosylglycinamide formyltransferase, EC 2.1.2.2
   10-Formyltetrahydrofolate + GAR <-> H+ + Tetrahydrofolate + N-Formyl-GAR  (cytosol_0)
   Genes: (B801_RS0107135 or WP_017399234.1) or (WP_017399234.1 or B801_RS0107135)

33. 5 Phosphoribosylformylglycinamide L glutamine amido ligase ADP forming, EC 6.3.5.3
   H2O + ATP + L-Glutamine + N-Formyl-GAR -> ADP + Phosphate + L-Glutamate + H+ + 5'-Phosphoribosylformylglycinamidine  (cytosol_0)
   Genes: B801_RS0107245 and B801_RS0107245 and unknown gene

34. IMP 1,2-hydrolase (decyclizing), EC 2.1.2.3, 3.5.4.10
   H2O + IMP <-> FAICAR  (cytosol_0)
   Genes: B801_RS0100970 and B801_RS0100970

35. Inosine 5'-monophosphate phosphohydrolase, EC 3.1.3.5, 3.1.3.99
   H2O + IMP -> Phosphate + Inosine  (cytosol_0)
   Genes: B801_RS0104340

36. Inosine ribohydrolase, EC 3.2.2.1, 3.2.2.2, 3.2.2.8
   H2O + Inosine <-> D-Ribose + HYXN  (cytosol_0)
   Genes: WP_017400265.1

37. Adenosine ribohydrolase, EC 3.2.2.1, 3.2.2.7, 3.2.2.8
   H2O + Adenosine <-> D-Ribose + Adenine  (cytosol_0)
   Genes: WP_016145934.1 or B801_RS0101720

38. Adenosine phosphate alpha D ribosyltransferase, EC 2.4.2.1
   Phosphate + Adenosine <-> Adenine + Ribose 1-phosphate  (cytosol_0)
   Genes: B801_RS0105240

39. Deoxyadenosine:orthophosphate ribosyltransferase, EC 2.4.2.1
   Phosphate + Deoxyadenosine <-> Adenine + deoxyribose-1-phosphate  (cytosol_0)
   Genes: B801_RS0105240

40. Deoxyinosine:orthophosphate ribosyltransferase, EC 2.4.2.1, 2.4.2.4
   Phosphate + Deoxyinosine <-> HYXN + deoxyribose-1-phosphate  (cytosol_0)
   Genes: B801_RS0105240

41. IMP:NAD+ oxidoreductase, EC 1.1.1.205
   H2O + NAD + IMP <-> NADH + H+ + XMP  (cytosol_0)
   Genes: (B801_RS0117375 or B801_RS0112690) or WP_002121951.1

42. Allantoate amidinohydrolase, EC 3.5.3.4
   H2O + Allantoate <-> Urea + Ureidoglycolate  (cytosol_0)
   Genes: (B801_RS0112870 or WP_017399859.1) or WP_017398981.1

43. Urea amidohydrolase, EC 3.5.1.5
   H2O + 2 H+ + Urea -> CO2 + 2 NH3  (cytosol_0)
   Genes: (B801_RS0102210 and B801_RS0102195 and B801_RS0102205) or ((WP_002117800.1 or B801_RS0102180) and (B801_RS0102215 or WP_005802940.1) and B801_RS0102185 and (B801_RS0102190 or WP_005070577.1))

44. S ureidoglycolate amidohydrolase decarboxylating, EC 3.5.1.116, 3.5.3.19
   H2O + 2 H+ + Ureidoglycolate -> CO2 + 2 NH3 + Glyoxalate  (cytosol_0)
   Genes: B801_RS0112875 or WP_017399860.1

45. ATP ADP phosphatransferase
   <->
   Genes: WP_002115408.1 or WP_000963851.1

46. 5 phosphoribosylamine diphosphate phospho alpha D ribosyltransferase glutamate amidating, EC 2.4.2.14
   H2O + L-Glutamine + PRPP -> PPi + L-Glutamate + H+ + 5-Phosphoribosylamine  (cytosol_0)
   Genes: (WP_017398571.1 or B801_RS0101275) or (WP_005073404.1 or B801_RS0101830)

47. 5-Phospho-D-ribosylamine:glycine ligase (ADP-forming), EC 6.3.4.13
   ATP + Glycine + 5-Phosphoribosylamine -> ADP + Phosphate + H+ + GAR  (cytosol_0)
   Genes: B801_RS0100975 or WP_002119643.1

48. ATP GDP phosphotransferase, EC 2.7.4.6
   ATP + GDP <-> ADP + GTP  (cytosol_0)
   Genes: B801_RS0103730 or WP_000963851.1

49. Adenosine 5'-monophosphate phosphohydrolase, EC 3.1.3.5
   H2O + AMP -> Phosphate + Adenosine  (cytosol_0)
   Genes: B801_RS0104340

50. ATP:adenosine 5'-phosphotransferase, EC 2.7.1.20, 2.7.1.74
   ATP + Adenosine <-> ADP + AMP + H+  (cytosol_0)
   Genes: B801_RS0102855 or WP_017398727.1

51. Adenosine aminohydrolase, EC 3.5.4.4
   H2O + H+ + Adenosine -> NH3 + Inosine  (cytosol_0)
   Genes: B801_RS0114390 or B801_RS0108650 or WP_017399396.1 or WP_017400067.1

52. rxn03235, EC 4.1.1.-
   CO2 + Aminoimidazole <-> H+ + 5-Amino-4-imidazole carboxylate  (cytosol_0)
   Genes: WP_017398560.1

53. P1 P4 bis5 adenosyl tetraphosphate nucleotidebisphosphohydrolase, EC 3.6.1.41
   H2O + AppppA -> 2 ADP  (cytosol_0)
   Genes: B801_RS0102545

54. ATP:(d)GMP phosphotransferase, EC 2.7.4.12, 2.7.4.8
   ATP + H+ + dGMP <-> ADP + dGDP  (cytosol_0)
   Genes: (WP_002116973.1 or B801_RS0118655) or WP_017398991.1 or (B801_RS0118655 or WP_002116973.1)

55. ATP dGDP phosphotransferase, EC 2.7.4.6
   ATP + dGDP <-> ADP + dGTP  (cytosol_0)
   Genes: B801_RS0103730 or WP_000963851.1

56. 1 5 Phosphoribosyl 5 amino 4 carboxyimidazole L aspartate ligase ADP forming, EC 6.3.2.6
   ATP + L-Aspartate + 5'-Phosphoribosyl-4-carboxy-5-aminoimidazole -> ADP + Phosphate + H+ + SAICAR  (cytosol_0)
   Genes: B801_RS0105205 or (WP_017385817.1 or B801_RS0107140)

57. ATP IDP phosphotransferase, EC 2.7.4.6
   ATP + IDP <-> ADP + ITP  (cytosol_0)
   Genes: B801_RS0103730 or WP_000963851.1

58. ADPribose ribophosphohydrolase, EC 3.6.1.-, 3.6.1.13, 3.6.1.21
   H2O + ADPribose -> AMP + 2 H+ + ribose-5-phosphate  (cytosol_0)
   Genes: B801_RS0113660 or B801_RS0115360 or WP_017400079.1 or WP_025466600.1

59. 2 Deoxyadenosine 5 diphosphate oxidized thioredoxin 2 oxidoreductase, EC 1.17.4.1
   ADP + trdrd -> H2O + dADP + trdox  (cytosol_0)
   Genes: B801_RS0111875 or B801_RS0111885

60. ATP dAMP phosphotransferase, EC 2.7.4.11, 2.7.4.3
   ATP + H+ + dAMP <-> ADP + dADP  (cytosol_0)
   Genes: B801_RS0102150 or WP_002117671.1

61. ATP dADP phosphotransferase, EC 2.7.4.6
   ATP + dADP <-> ADP + dATP  (cytosol_0)
   Genes: B801_RS0103730 or WP_000963851.1

62. ATP:sulfate adenylyltransferase, EC 2.7.7.4
   ATP + Sulfate <-> PPi + APS  (cytosol_0)
   Genes: B801_RS0102265 or B801_RS0102260

63. ATP:adenylylsulfate 3'-phosphotransferase, EC 2.7.1.25
   ATP + APS <-> ADP + 3-phosphoadenylylsulfate + H+  (cytosol_0)
   Genes: B801_RS0102260

64. ATP GTP 3 diphosphotransferase, EC 2.7.6.5
   ATP + GTP <-> AMP + 2 H+ + Guanosine 5'-triphosphate,3'-diphosphate  (cytosol_0)
   Genes: B801_RS0113370 or B801_RS0118670 or WP_002117181.1

65. ATP diphosphate lyase cyclizing 3 5 cyclic AMP forming, EC 4.6.1.1
   ATP -> PPi + H+ + cAMP  (cytosol_0)
   Genes: (B801_RS0109795 or B801_RS0105480 or B801_RS0107655) or (B801_RS0107655 or B801_RS0105480 or B801_RS0109795)

66. Adenosine 3',5'-phosphate 5'-nucleotidohydrolase, EC 3.1.4.17, 3.1.4.53
   H2O + cAMP <-> AMP + H+  (cytosol_0)
   Genes: WP_017399634.1 or B801_RS0115355

67. 2'-Deoxyadenosine 5'-monophosphate phosphohydrolase, EC 3.1.3.5
   H2O + dAMP -> Phosphate + Deoxyadenosine  (cytosol_0)
   Genes: B801_RS0104340

68. Deoxyadenosine aminohydrolase, EC 3.5.4.4
   H2O + H+ + Deoxyadenosine -> NH3 + Deoxyinosine  (cytosol_0)
   Genes: WP_017400067.1 or B801_RS0114390 or WP_017399396.1 or B801_RS0108650

69. 2 Deoxyguanosine 5 diphosphate oxidized thioredoxin 2 oxidoreductase, EC 1.17.4.1
   GDP + trdrd -> H2O + dGDP + trdox  (cytosol_0)
   Genes: B801_RS0111875 or B801_RS0111885

70. ATP dIDP phosphotransferase, EC 2.7.4.6
   ATP + dIDP <-> ADP + dITP  (cytosol_0)
   Genes: WP_000963851.1